Pathway: Carbon metabolism - Selenomonas ruminantium subsp. lactilytica
KEGG pathway sri01200
Organism: Selenomonas ruminantium subsp. lactilytica (Prokaryotes > Bacteria > other Bacillota > Selenomonas)
Derived from the reference map by orthology, which does not show that the pathway is active here.
Class: Pathway map

Glycolysis (Embden-Meyerhof pathway), glucose => pyruvate (module M00001, complete in this genome)
Step 1: alpha-D-Glucose => alpha-D-Glucose 6-phosphate. ATP + alpha-D-Glucose <=> ADP + alpha-D-Glucose 6-phosphate (R01786, EC 2.7.1.1). Catalysed by hexokinase: SELR_15840.
Step 2: alpha-D-Glucose 6-phosphate <=> D-Fructose 6-phosphate (R13199, EC 5.3.1.9). Catalysed by glucose-6-phosphate isomerase: pgi (SELR_02590).
Step 3: D-Fructose 6-phosphate => D-Fructose 1,6-bisphosphate. ATP + D-Fructose 6-phosphate <=> ADP + D-Fructose 1,6-bisphosphate (R00756, EC 2.7.1.11). Catalysed by 6-phosphofructokinase 1: pfkA (SELR_25610), pfkA (SELR_28140); ATP-dependent phosphofructokinase / diphosphate-dependent phosphofructokinase: SELR_06670.
Step 4: D-Fructose 1,6-bisphosphate <=> Glycerone phosphate + D-Glyceraldehyde 3-phosphate (R01068, EC 4.1.2.13). Catalysed by fructose-bisphosphate aldolase, class II: fba (SELR_11550).
Step 5: Glycerone phosphate <=> D-Glyceraldehyde 3-phosphate. D-Glyceraldehyde 3-phosphate <=> Glycerone phosphate (R01015, EC 5.3.1.1). Catalysed by triosephosphate isomerase (TIM): tpiA (SELR_24170).
Step 6: D-Glyceraldehyde 3-phosphate <=> 3-Phospho-D-glyceroyl phosphate. D-Glyceraldehyde 3-phosphate + Orthophosphate + NAD+ <=> 3-Phospho-D-glyceroyl phosphate + NADH + H+ (R01061, EC 1.2.1.12). Catalysed by glyceraldehyde 3-phosphate dehydrogenase (phosphorylating): gap (SELR_24190).
Step 7: 3-Phospho-D-glyceroyl phosphate <=> 3-Phospho-D-glycerate. ATP + 3-Phospho-D-glycerate <=> ADP + 3-Phospho-D-glyceroyl phosphate (R01512, EC 2.7.2.3). Catalysed by phosphoglycerate kinase: pgk (SELR_24180).
Step 8: 3-Phospho-D-glycerate <=> 2-Phospho-D-glycerate. 2-Phospho-D-glycerate <=> 3-Phospho-D-glycerate (R01518, EC 5.4.2.12). Catalysed by 2,3-bisphosphoglycerate-independent phosphoglycerate mutase: gpmI (SELR_24160).
Step 9: 2-Phospho-D-glycerate <=> Phosphoenolpyruvate. 2-Phospho-D-glycerate <=> Phosphoenolpyruvate + H2O (R00658, EC 4.2.1.11). Catalysed by enolase 1/2/3: eno (SELR_pSRC100040).
Step 10: Phosphoenolpyruvate => Pyruvate. ATP + Pyruvate <=> ADP + Phosphoenolpyruvate (R00200, EC 2.7.1.40). Catalysed by pyruvate kinase: pykA (SELR_01230).

Citrate cycle, second carbon oxidation, 2-oxoglutarate => oxaloacetate (module M00011, complete in this genome)
Step 1: 2-Oxoglutarate + Enzyme N6-(lipoyl)lysine => [Dihydrolipoyllysine-residue succinyltransferase] S-succinyldihydrolipoyllysine. Reaction R00621 then R03316 or R01700. No gene is listed for this step.
Step 2: [Dihydrolipoyllysine-residue succinyltransferase] S-succinyldihydrolipoyllysine => Succinyl-CoA + Enzyme N6-(dihydrolipoyl)lysine. Reaction R02570. No gene is listed for this step.
Step 3: Enzyme N6-(dihydrolipoyl)lysine => Enzyme N6-(lipoyl)lysine. Reaction R07618. No gene is listed for this step.
Alternative to steps 1-2: 2-Oxoglutarate <=> Succinyl-CoA. 2 Reduced ferredoxin + Succinyl-CoA + CO2 + 2 H+ <=> 2 Oxidized ferredoxin + 2-Oxoglutarate + CoA (R01197, EC 1.2.7.11, 1.2.7.3). Catalysed by 2-oxoglutarate/2-oxoacid ferredoxin oxidoreductase subunit alpha: korA (SELR_02100); 2-oxoglutarate/2-oxoacid ferredoxin oxidoreductase subunit beta: korB (SELR_02110); 2-oxoglutarate ferredoxin oxidoreductase subunit gamma: korC (SELR_02120).
Step 4: Succinyl-CoA <=> Succinate. ATP + Succinate + CoA <=> ADP + Orthophosphate + Succinyl-CoA (R00405, EC 6.2.1.5). Catalysed by succinyl-CoA synthetase alpha subunit: sucD (SELR_01500); succinyl-CoA synthetase beta subunit: sucC (SELR_01490). Alternatively: Succinyl-CoA + Acetate <=> Acetyl-CoA + Succinate (R10343, EC 2.8.3.18). Catalysed by succinyl-CoA:acetate CoA-transferase: SELR_15680.
Step 5: Succinate <=> Fumarate. Quinone + Succinate <=> Hydroquinone + Fumarate (R02164, EC 1.3.5.1). Catalysed by succinate dehydrogenase flavoprotein subunit: sdhA (SELR_05140); succinate dehydrogenase iron-sulfur subunit: sdhB (SELR_05150), frdB (SELR_17680); succinate dehydrogenase cytochrome b subunit: sdhC (SELR_05130), sdhC (SELR_17670).
Step 6: Fumarate <=> (S)-Malate. (S)-Malate <=> Fumarate + H2O (R01082, EC 4.2.1.2). Catalysed by fumarate hydratase subunit alpha: fumA (SELR_05110); fumarate hydratase subunit beta: fumB (SELR_05120).
Step 7: (S)-Malate <=> Oxaloacetate. (S)-Malate + NAD+ <=> Oxaloacetate + NADH + H+ (R00342, EC 1.1.1.37). Catalysed by malate dehydrogenase: mdh (SELR_19080).

Cysteine biosynthesis, serine => cysteine (module M00021, complete in this genome)
Step 1: L-Serine => O-Acetyl-L-serine. L-Serine + Acetyl-CoA <=> O-Acetyl-L-serine + CoA (R00586, EC 2.3.1.30). Catalysed by serine O-acetyltransferase: SELR_06150.
Step 2: O-Acetyl-L-serine + Hydrogen sulfide => L-Cysteine. O-Acetyl-L-serine + Hydrogen sulfide <=> L-Cysteine + Acetate (R00897, EC 2.5.1.47). Catalysed by cysteine synthase: cysM (SELR_08730), cysK (SELR_27830).

Reductive pentose phosphate cycle (Calvin cycle) (module M00165, partly present)
Step 1: CO2 + D-Ribulose 1,5-bisphosphate => 3-Phospho-D-glycerate. Reaction R00024. No gene is listed for this step.
Step 2: 3-Phospho-D-glycerate <=> 3-Phospho-D-glyceroyl phosphate. Reaction R01512 (pgk), as in step 7 of module M00001.
Step 3: 3-Phospho-D-glyceroyl phosphate <=> D-Glyceraldehyde 3-phosphate. Reaction R01061 (gap), as in step 6 of module M00001.
Step 4: D-Glyceraldehyde 3-phosphate <=> Glycerone phosphate. Reaction R01015 (tpiA), as in step 5 of module M00001.
Step 5: D-Glyceraldehyde 3-phosphate + Glycerone phosphate <=> D-Fructose 1,6-bisphosphate. Reaction R01068 (fba), as in step 4 of module M00001.
Step 6: D-Fructose 1,6-bisphosphate => D-Fructose 6-phosphate. Reaction R00762. No gene is listed for this step.
Step 7: D-Fructose 6-phosphate + D-Glyceraldehyde 3-phosphate <=> D-Erythrose 4-phosphate + D-Xylulose 5-phosphate (R01067, EC 2.2.1.1). Catalysed by transketolase: tkt (SELR_20140).
Step 8: D-Erythrose 4-phosphate + Glycerone phosphate => Sedoheptulose 1,7-bisphosphate. Sedoheptulose 1,7-bisphosphate <=> Glycerone phosphate + D-Erythrose 4-phosphate (R01829, EC 4.1.2.13). Catalysed by fructose-bisphosphate aldolase, class II: fba.
Step 9: From the product of step 7: D-Erythrose 4-phosphate + D-Fructose 6-phosphate <=> Sedoheptulose 7-phosphate + D-Glyceraldehyde 3-phosphate. Reaction R08575. No gene is listed for this step.
Step 10: From the product of step 8: Sedoheptulose 1,7-bisphosphate => Sedoheptulose 7-phosphate. Reaction R01845. No gene is listed for this step.
Step 11: Sedoheptulose 7-phosphate + D-Glyceraldehyde 3-phosphate <=> D-Ribose 5-phosphate + D-Xylulose 5-phosphate (R01641, EC 2.2.1.1). Catalysed by transketolase: tkt.
Step 12: D-Ribose 5-phosphate <=> D-Ribulose 5-phosphate (R01056, EC 5.3.1.6). Catalysed by ribose 5-phosphate isomerase B: rpiB (SELR_06230), rpiB (SELR_26270).
Step 13: From the product of step 11: D-Xylulose 5-phosphate <=> D-Ribulose 5-phosphate. D-Ribulose 5-phosphate <=> D-Xylulose 5-phosphate (R01529, EC 5.1.3.1). Catalysed by ribulose-phosphate 3-epimerase: rpe (SELR_17530), SELR_23390, SELR_23430.
Step 14: D-Ribulose 5-phosphate => D-Ribulose 1,5-bisphosphate. Reaction R01523. No gene is listed for this step.

Pentose phosphate pathway (Pentose phosphate cycle) (module M00004, partly present)
Step 1: beta-D-Glucose 6-phosphate => D-Glucono-1,5-lactone 6-phosphate. Reaction R02736 or R10907. No gene is listed for this step.
Step 2: D-Glucono-1,5-lactone 6-phosphate => 6-Phospho-D-gluconate. Reaction R02035. No gene is listed for this step.
Step 3: 6-Phospho-D-gluconate => D-Ribulose 5-phosphate. 6-Phospho-D-gluconate + NADP+ <=> D-Ribulose 5-phosphate + CO2 + NADPH + H+ (R01528, EC 1.1.1.44). Catalysed by 6-phosphogluconate dehydrogenase: gnd (SELR_00840). Alternatively: 6-Phospho-D-gluconate + NAD+ <=> D-Ribulose 5-phosphate + CO2 + NADH + H+ (R10221, EC 1.1.1.343). Catalysed by 6-phosphogluconate dehydrogenase: gnd.
Step 4: D-Ribulose 5-phosphate <=> D-Xylulose 5-phosphate. Reaction R01529 (rpe, SELR_23390, SELR_23430), as in step 13 of module M00165.
Step 5: From the product of step 3: D-Ribulose 5-phosphate <=> D-Ribose 5-phosphate. Reaction R01056 (rpiB), as in step 12 of module M00165.
Step 6: D-Ribose 5-phosphate + D-Xylulose 5-phosphate <=> Sedoheptulose 7-phosphate + D-Glyceraldehyde 3-phosphate. Reaction R01641 (tkt), as in step 11 of module M00165.
Step 7: Sedoheptulose 7-phosphate + D-Glyceraldehyde 3-phosphate <=> D-Erythrose 4-phosphate + D-Fructose 6-phosphate. Reaction R08575. No gene is listed for this step.
Step 8: D-Erythrose 4-phosphate + D-Xylulose 5-phosphate <=> D-Fructose 6-phosphate + D-Glyceraldehyde 3-phosphate. Reaction R01067 (tkt), as in step 7 of module M00165.
Step 9: D-Fructose 6-phosphate <=> alpha-D-Glucose 6-phosphate. Reaction R13199 (pgi), as in step 2 of module M00001.
Step 10: alpha-D-Glucose 6-phosphate <=> beta-D-Glucose 6-phosphate (R02739, EC 5.3.1.9). Catalysed by glucose-6-phosphate isomerase: pgi.

Semi-phosphorylative Entner-Doudoroff pathway, gluconate => glycerate-3P (module M00308, partly present)
Step 1: D-Gluconic acid => 2-Dehydro-3-deoxy-D-gluconate. Reaction R01538. No gene is listed for this step.
Step 2: 2-Dehydro-3-deoxy-D-gluconate => 2-Dehydro-3-deoxy-6-phospho-D-gluconate. ATP + 2-Dehydro-3-deoxy-D-gluconate <=> ADP + 2-Dehydro-3-deoxy-6-phospho-D-gluconate (R01541, EC 2.7.1.45). Catalysed by 2-dehydro-3-deoxygluconokinase: kdgK (SELR_01430).
Step 3: 2-Dehydro-3-deoxy-6-phospho-D-gluconate <=> D-Glyceraldehyde 3-phosphate + Pyruvate (R05605, EC 4.1.2.14). Catalysed by 2-dehydro-3-deoxyphosphogluconate aldolase / (4S)-4-hydroxy-2-oxoglutarate aldolase: SELR_01350.
Step 4: D-Glyceraldehyde 3-phosphate <=> 3-Phospho-D-glyceroyl phosphate. Reaction R01061 (gap), as in step 6 of module M00001.
Step 5: 3-Phospho-D-glyceroyl phosphate <=> 3-Phospho-D-glycerate. Reaction R01512 (pgk), as in step 7 of module M00001.

Serine biosynthesis, glycerate-3P => serine (module M00020, partly present)
Step 1: 3-Phospho-D-glycerate => 3-Phosphonooxypyruvate. 3-Phospho-D-glycerate + NAD+ <=> 3-Phosphonooxypyruvate + NADH + H+ (R01513, EC 1.1.1.95). Catalysed by D-3-phosphoglycerate dehydrogenase / 2-oxoglutarate reductase: serA (SELR_19360).
Step 2: 3-Phosphonooxypyruvate => O-Phospho-L-serine. O-Phospho-L-serine + 2-Oxoglutarate <=> 3-Phosphonooxypyruvate + L-Glutamate (R04173, EC 2.6.1.52). Catalysed by phosphoserine aminotransferase: serC (SELR_09980).
Step 3: O-Phospho-L-serine => L-Serine. Reaction R00582. No gene is listed for this step.

Propanoyl-CoA metabolism, propanoyl-CoA => succinyl-CoA (module M00741, partly present)
Step 1: Propanoyl-CoA => (S)-Methylmalonyl-CoA. Reaction R01859. No gene is listed for this step.
Step 2: (S)-Methylmalonyl-CoA => (R)-Methylmalonyl-CoA. (R)-Methylmalonyl-CoA <=> (S)-Methylmalonyl-CoA (R02765, EC 5.1.99.1). Catalysed by methylmalonyl-CoA/ethylmalonyl-CoA epimerase: SELR_15640.
Step 3: (R)-Methylmalonyl-CoA <=> Succinyl-CoA (R00833, EC 5.4.99.2). Catalysed by methylmalonyl-CoA mutase: mutA (SELR_07780), mutB (SELR_07790); methylmalonyl-CoA mutase, N-terminal domain: icm (SELR_15670); methylmalonyl-CoA mutase, C-terminal domain: icmB (SELR_15660).

Further reactions
Acetyl-CoA => Malonyl-CoA. ATP + Acetyl-CoA + HCO3- <=> ADP + Orthophosphate + Malonyl-CoA (R00742, EC 6.4.1.2). Catalysed by acetyl-CoA carboxylase, biotin carboxylase subunit: accC (SELR_19120).
Acetyl-CoA <=> Pyruvate. 2 Reduced ferredoxin + Acetyl-CoA + CO2 + 2 H+ <=> 2 Oxidized ferredoxin + Pyruvate + CoA (R01196, EC 1.2.7.1, 1.2.7.11). Catalysed by 2-oxoglutarate/2-oxoacid ferredoxin oxidoreductase subunit alpha: korA; 2-oxoglutarate/2-oxoacid ferredoxin oxidoreductase subunit beta: korB; pyruvate-ferredoxin/flavodoxin oxidoreductase: nifJ (SELR_20370).
(2S)-Ethylmalonyl-CoA <=> (2R)-Ethylmalonyl-CoA (R09979, EC 5.1.99.1). Catalysed by methylmalonyl-CoA/ethylmalonyl-CoA epimerase: SELR_15640.
Acetyl-CoA <=> Pyruvate. Pyruvate + CoA + Oxidized flavodoxin <=> Acetyl-CoA + CO2 + Reduced flavodoxin (R10866, EC 1.2.8.1). Catalysed by pyruvate-ferredoxin/flavodoxin oxidoreductase: nifJ.
Glycine => L-Serine. 5,10-Methylenetetrahydrofolate + Glycine + H2O <=> Tetrahydrofolate + L-Serine (R00945, EC 2.1.2.1). Catalysed by glycine hydroxymethyltransferase: SELR_24280, SELR_24440, glyA (SELR_26260).
(S)-Malate <=> Pyruvate. (S)-Malate + NAD+ <=> Pyruvate + CO2 + NADH + H+ (R00214, EC 1.1.1.38). Catalysed by malate dehydrogenase (oxaloacetate-decarboxylating): SELR_00350.
Formate + Tetrahydrofolate => 10-Formyltetrahydrofolate. Tetrahydrofolate + Formate + ATP <=> ADP + Orthophosphate + 10-Formyltetrahydrofolate (R00943, EC 6.3.4.3). Catalysed by formate--tetrahydrofolate ligase: fhs (SELR_11540).
10-Formyltetrahydrofolate => 5,10-Methenyltetrahydrofolate. 5,10-Methenyltetrahydrofolate + H2O <=> 10-Formyltetrahydrofolate + H+ (R01655, EC 3.5.4.9). Catalysed by methylenetetrahydrofolate dehydrogenase (NADP+) / methenyltetrahydrofolate cyclohydrolase: folD (SELR_11530).
5,10-Methenyltetrahydrofolate => 5,10-Methylenetetrahydrofolate. 5,10-Methylenetetrahydrofolate + NADP+ <=> 5,10-Methenyltetrahydrofolate + NADPH (R01220, EC 1.5.1.5). Catalysed by methylenetetrahydrofolate dehydrogenase (NADP+) / methenyltetrahydrofolate cyclohydrolase: folD.
Methylamine => 2-(Methylthio)ethanesulfonate. Methylamine + Coenzyme M <=> Ammonia + 2-(Methylthio)ethanesulfonate (R09998, EC 2.1.1.248). Catalysed by methylamine---corrinoid protein Co-methyltransferase: mtmB (SELR_27700).
Dimethylamine => 2-(Methylthio)ethanesulfonate. Dimethylamine + Coenzyme M <=> 2-(Methylthio)ethanesulfonate + Methylamine (R09999, EC 2.1.1.247, 2.1.1.249). Catalysed by dimethylamine corrinoid protein: SELR_27650.
Trimethylamine => 2-(Methylthio)ethanesulfonate. Trimethylamine + Coenzyme M <=> 2-(Methylthio)ethanesulfonate + Dimethylamine (R09124, EC 2.1.1.247, 2.1.1.250). Catalysed by trimethylamine corrinoid protein: SELR_27710.
Oxaloacetate => Phosphoenolpyruvate. ATP + Oxaloacetate <=> ADP + Phosphoenolpyruvate + CO2 (R00341, EC 4.1.1.49). Catalysed by phosphoenolpyruvate carboxykinase (ATP): pckA (SELR_19570).
Methanol => 2-(Methylthio)ethanesulfonate. Methanol + Coenzyme M <=> 2-(Methylthio)ethanesulfonate + H2O (R09098, EC 2.1.1.246). Catalysed by [methyl-Co(III) methanol/glycine betaine-specific corrinoid protein]:coenzyme M methyltransferase: mtbA (SELR_27690).
D-Ribose 5-phosphate <=> 5-Phospho-alpha-D-ribose 1-diphosphate. ATP + D-Ribose 5-phosphate <=> AMP + 5-Phospho-alpha-D-ribose 1-diphosphate (R01049, EC 2.7.6.1). Catalysed by ribose-phosphate pyrophosphokinase: prs (SELR_18920).
Succinate semialdehyde <=> 4-Hydroxybutanoic acid. 4-Hydroxybutanoic acid + NAD+ <=> Succinate semialdehyde + NADH + H+ (R01644, EC 1.1.1.61). Catalysed by 4-hydroxybutyrate dehydrogenase: SELR_pSRC102430.
alpha-D-Glucose 6-phosphate <=> beta-D-Fructose 6-phosphate (R02740, EC 5.3.1.9). Catalysed by glucose-6-phosphate isomerase: pgi.
L-Serine => Ammonia + Pyruvate. L-Serine <=> Pyruvate + Ammonia (R00220, EC 4.3.1.17, 4.3.1.19). Catalysed by L-serine dehydratase: sdhA (SELR_20230), sdhB (SELR_20240); threonine dehydratase: ilvA (SELR_24940).
Formate => CO2. Formate + NAD+ <=> H+ + CO2 + NADH (R00519, EC 1.17.1.9). Catalysed by formate dehydrogenase subunit gamma: fdoI (SELR_07920).
D-Gluconic acid => 6-Phospho-D-gluconate. ATP + D-Gluconic acid <=> ADP + 6-Phospho-D-gluconate (R01737, EC 2.7.1.12). Catalysed by gluconokinase: gntK (SELR_00830).

Modules complete in this genome
Cysteine biosynthesis, serine => cysteine (M00021)
Citrate cycle, second carbon oxidation, 2-oxoglutarate => oxaloacetate (M00011)
Glycolysis, core module involving three-carbon compounds (M00002)
PRPP biosynthesis, ribose-5P => PRPP (M00005)
Glycolysis (Embden-Meyerhof pathway), glucose => pyruvate (M00001)
Pyruvate oxidation, pyruvate => acetyl-CoA (M00307)
